Path2Models BMID000000142623: Starch and sucrose metabolism
Organism: Staphylococcus aureus subsp. aureus T0131
13 reactions and 11 genes.
The model assigns no subsystems; reactions are grouped by the KEGG pathway of their KEGG reaction, so a group may be only a fragment of its pathway. Arrows are two-way because the pipeline did not curate directions.

1. alpha-D-Glucose 6-phosphate ketol-isomerase (MNXR35757_i), EC 5.3.1.9
   beta-D-fructofuranose 6-phosphate(2-) <-> alpha-D-glucose 6-phosphate(2-)  (intracellular)
   Genes: SAT0131_00995

2. alpha-D-Glucose 1-phosphate 1,6-phosphomutase (MNXR34277_i), EC 5.4.2.10, 5.4.2.2, 5.4.2.5, 5.4.2.6, 5.4.2.8
   alpha-D-glucose 6-phosphate(2-) <-> alpha-D-glucose 1-phosphate(2-)  (intracellular)
   Genes: SAT0131_02687

3. UTP:alpha-D-glucose-1-phosphate uridylyltransferase (MNXR37123_i), EC 2.7.7.9
   H(+) + diphosphate(3-) + UDP-D-glucose(2-) <-> H(+) + UTP (3-) + alpha-D-glucose 1-phosphate(2-)  (intracellular)
   Genes: SAT0131_02698

4. ATP:alpha-D-glucose 6-phosphotransferase (MNXR14890_i), EC 2.7.1.1, 2.7.1.2
   H(+) + alpha-D-glucose 6-phosphate(2-) + ADP <-> ATP + alpha-D-glucose  (intracellular)
   Genes: SAT0131_01641

5. sucrose alpha-glucohydrolase (MNXR11052_i), EC 3.2.1.20, 3.2.1.21, 3.2.1.22, 3.2.1.26, 3.2.1.48
   sucrose + H2O <-> beta-D-fructofuranose + alpha-D-glucose  (intracellular)
   Genes: SAT0131_01601 or SAT0131_02191

6. maltose glucohydrolase (MNXR14508_i), EC 3.2.1.20
   maltose + H2O <-> 2 alpha-D-glucose  (intracellular)
   Genes: SAT0131_01601

7. alpha-D-Glucose 6-phosphate phosphohydrolase (MNXR14892_i), EC 3.1.3.9
   H2O + alpha-D-glucose 6-phosphate(2-) <-> phosphate + alpha-D-glucose  (intracellular)
   Genes: SAT0131_01641

8. ATP:D-fructose 6-phosphotransferase (MNXR35952_i), EC 2.7.1.1, 2.7.1.4
   H(+) + ADP + beta-D-fructofuranose 6-phosphate(2-) <-> beta-D-fructofuranose + ATP  (intracellular)
   Genes: SAT0131_02190

9. Sucrose 6-phosphate fructohydrolase (MNXR57585_i), EC 3.2.1.26, 3.2.1.-
   H2O + Sucrose 6-phosphate <-> beta-D-fructofuranose + alpha-D-glucose 6-phosphate(2-)  (intracellular)
   Genes: SAT0131_02191

10. alpha,alpha-Trehalose-6-phosphate phosphoglucohydrolase (MNXR55962_i), EC 3.2.1.122, 3.2.1.93
   H2O + alpha,alpha-trehalose 6-phosphate(2-) <-> D-glucopyranose + beta-D-glucose 6-phosphate(2-)  (intracellular)
   Genes: SAT0131_00516

11. 1,4-alpha-D-Glucan:1,4-alpha-D-glucan 4-alpha-D-glycosyltransferase (MNXR59801_i), EC 2.4.1.25
   maltose <-> D-glucopyranose + linear maltodextrin  (intracellular)
   Genes: SAT0131_01601

12. R02780 (MNXR15148_i), EC 2.7.1.69
   2 H(+) + alpha,alpha-trehalose 6-phosphate(2-) + Protein histidine <-> alpha,alpha-trehalose + Protein N(pi)-phospho-L-histidine  (intracellular)
   Genes: SAT0131_00515 or SAT0131_01502

13. Protein-N(pai)-phosphohistidine:sugar N(pai)-phosphotransferase (MNXR15560_i), EC 2.7.1.69
   2 H(+) + maltose 6'-phosphate(2-) + Protein histidine <-> maltose + Protein N(pi)-phospho-L-histidine  (intracellular)
   Genes: SAT0131_00233 or SAT0131_01502